Pathway: Aminoacyl-tRNA biosynthesis - Neisseria meningitidis M01-240149 (serogroup B)
KEGG pathway nmm00970
Organism: Neisseria meningitidis M01-240149 (serogroup B) (Prokaryotes > Bacteria > Betaproteobacteria > Neisseria)
Derived from the reference map by orthology, which does not show that the pathway is active here.
Class: Genetic Information Processing > Translation

Reactions:
* L-Tyrosine => L-Tyrosyl-tRNA(Tyr). ATP + L-Tyrosine + tRNA(Tyr) <=> AMP + Diphosphate + L-Tyrosyl-tRNA(Tyr) (R02918, EC 6.1.1.1). Catalysed by tyrosyl-tRNA synthetase: tyrS (NMBM01240149_0351).
* L-Alanine => L-Alanyl-tRNA. ATP + L-Alanine + tRNA(Ala) <=> AMP + Diphosphate + L-Alanyl-tRNA (R03038, EC 6.1.1.7). Catalysed by alanyl-tRNA synthetase: alaS (NMBM01240149_0580).
* L-Arginine => L-Arginyl-tRNA(Arg). ATP + L-Arginine + tRNA(Arg) <=> AMP + Diphosphate + L-Arginyl-tRNA(Arg) (R03646, EC 6.1.1.19). Catalysed by arginyl-tRNA synthetase: argS (NMBM01240149_0661).
* L-Asparaginyl-tRNA(Asn) => L-Aspartyl-tRNA(Asn). L-Asparaginyl-tRNA(Asn) + L-Glutamate + Orthophosphate + ADP <=> L-Aspartyl-tRNA(Asn) + L-Glutamine + ATP + H2O (R04212, EC 6.3.5.6). Catalysed by aspartyl-tRNA(Asn)/glutamyl-tRNA(Gln) amidotransferase subunit A: gatA (NMBM01240149_0799); aspartyl-tRNA(Asn)/glutamyl-tRNA(Gln) amidotransferase subunit B: gatB (NMBM01240149_0797); aspartyl-tRNA(Asn)/glutamyl-tRNA(Gln) amidotransferase subunit C: NMBM01240149_0800.
* L-Cysteine => L-Cysteinyl-tRNA(Cys). ATP + L-Cysteine + tRNA(Cys) <=> AMP + Diphosphate + L-Cysteinyl-tRNA(Cys) (R03650, EC 6.1.1.16). Catalysed by cysteinyl-tRNA synthetase: cysS (NMBM01240149_0097).
* L-Glutamine => Glutaminyl-tRNA. ATP + L-Glutamine + tRNA(Gln) <=> AMP + Diphosphate + Glutaminyl-tRNA (R03652, EC 6.1.1.18). Catalysed by glutaminyl-tRNA synthetase: glnS (NMBM01240149_0621).
* Glutaminyl-tRNA => L-Glutamyl-tRNA(Gln). Glutaminyl-tRNA + L-Glutamate + Orthophosphate + ADP <=> L-Glutamyl-tRNA(Gln) + L-Glutamine + ATP + H2O (R03905, EC 6.3.5.7). Catalysed by aspartyl-tRNA(Asn)/glutamyl-tRNA(Gln) amidotransferase subunit A: gatA; aspartyl-tRNA(Asn)/glutamyl-tRNA(Gln) amidotransferase subunit B: gatB; aspartyl-tRNA(Asn)/glutamyl-tRNA(Gln) amidotransferase subunit C: NMBM01240149_0800.
* Glycine => Glycyl-tRNA(Gly). ATP + Glycine + tRNA(Gly) <=> AMP + Diphosphate + Glycyl-tRNA(Gly) (R03654, EC 6.1.1.14). Catalysed by glycyl-tRNA synthetase alpha chain: NMBM01240149_0256; glycyl-tRNA synthetase beta chain: NMBM01240149_0258.
* L-Histidine => L-Histidyl-tRNA(His). ATP + L-Histidine + tRNA(His) <=> AMP + Diphosphate + L-Histidyl-tRNA(His) (R03655, EC 6.1.1.21). Catalysed by histidyl-tRNA synthetase: hisS (NMBM01240149_1243).
* L-Isoleucine => L-Isoleucyl-tRNA(Ile). ATP + L-Isoleucine + tRNA(Ile) <=> AMP + Diphosphate + L-Isoleucyl-tRNA(Ile) (R03656, EC 6.1.1.5). Catalysed by isoleucyl-tRNA synthetase: ileS (NMBM01240149_0353).
* L-Leucine => L-Leucyl-tRNA. ATP + L-Leucine + tRNA(Leu) <=> AMP + Diphosphate + L-Leucyl-tRNA (R03657, EC 6.1.1.4). Catalysed by leucyl-tRNA synthetase: leuS (NMBM01240149_0295).
* L-Lysine => L-Lysyl-tRNA. ATP + L-Lysine + tRNA(Lys) <=> AMP + Diphosphate + L-Lysyl-tRNA (R03658, EC 6.1.1.6). Catalysed by lysyl-tRNA synthetase, class II: lysS (NMBM01240149_0739).
* L-Methionine => L-Methionyl-tRNA. ATP + L-Methionine + tRNA(Met) <=> AMP + Diphosphate + L-Methionyl-tRNA (R03659, EC 6.1.1.10). Catalysed by methionyl-tRNA synthetase: NMBM01240149_0028.
* L-Methionyl-tRNA + 10-Formyltetrahydrofolate <=> Tetrahydrofolate + N-Formylmethionyl-tRNA (R03940, EC 2.1.2.9). Catalysed by methionyl-tRNA formyltransferase: fmt (NMBM01240149_1978).
* L-Phenylalanine => L-Phenylalanyl-tRNA(Phe). ATP + L-Phenylalanine + tRNA(Phe) <=> AMP + Diphosphate + L-Phenylalanyl-tRNA(Phe) (R03660, EC 6.1.1.20). Catalysed by phenylalanyl-tRNA synthetase alpha chain: pheS (NMBM01240149_1366); phenylalanyl-tRNA synthetase beta chain: pheT (NMBM01240149_1362).
* L-Proline => L-Prolyl-tRNA(Pro). ATP + L-Proline + tRNA(Pro) <=> AMP + Diphosphate + L-Prolyl-tRNA(Pro) (R03661, EC 6.1.1.15). Catalysed by prolyl-tRNA synthetase: proS (NMBM01240149_0815).
* L-Serine => L-Seryl-tRNA(Ser). ATP + L-Serine + tRNA(Ser) <=> AMP + Diphosphate + L-Seryl-tRNA(Ser) (R03662, EC 6.1.1.11). Catalysed by seryl-tRNA synthetase: serS (NMBM01240149_0499).
* L-Threonine => L-Threonyl-tRNA(Thr). ATP + L-Threonine + tRNA(Thr) <=> AMP + Diphosphate + L-Threonyl-tRNA(Thr) (R03663, EC 6.1.1.3). Catalysed by threonyl-tRNA synthetase: thrS (NMBM01240149_1371).
* L-Tryptophan => L-Tryptophanyl-tRNA(Trp). ATP + L-Tryptophan + tRNA(Trp) <=> AMP + Diphosphate + L-Tryptophanyl-tRNA(Trp) (R03664, EC 6.1.1.2). Catalysed by tryptophanyl-tRNA synthetase: trpS (NMBM01240149_0695).
* L-Valine => L-Valyl-tRNA(Val). ATP + L-Valine + tRNA(Val) <=> AMP + Diphosphate + L-Valyl-tRNA(Val) (R03665, EC 6.1.1.9). Catalysed by valyl-tRNA synthetase: valS (NMBM01240149_1911).
* L-Aspartate => L-Aspartyl-tRNA(Asp). tRNA(Asp) + L-Aspartate + ATP <=> L-Aspartyl-tRNA(Asp) + Diphosphate + AMP (R05577, EC 6.1.1.12). Catalysed by aspartyl-tRNA synthetase: aspS (NMBM01240149_1624).
* L-Glutamate => L-Glutamyl-tRNA(Glu). tRNA(Glu) + L-Glutamate + ATP <=> L-Glutamyl-tRNA(Glu) + Diphosphate + AMP (R05578, EC 6.1.1.17). Catalysed by glutamyl-tRNA synthetase: gltX (NMBM01240149_0003).
* L-Serine => L-Seryl-tRNA(Sec). ATP + L-Serine + tRNA(Sec) <=> AMP + Diphosphate + L-Seryl-tRNA(Sec) (R08218, EC 6.1.1.11). Catalysed by seryl-tRNA synthetase: serS.

Other genes on the map:
* NMBM01240149_1681: tRNA-Ala [K14218]
* NMBM01240149_0053: tRNA-Ala [K14218]
* NMBM01240149_0529: tRNA-Ala [K14218]
* NMBM01240149_1785: tRNA-Ala [K14218]
* NMBM01240149_0167: tRNA-Ala [K14218]
* NMBM01240149_0105: tRNA-Arg [K14219]
* NMBM01240149_1756: tRNA-Arg [K14219]
* NMBM01240149_0506: tRNA-Arg [K14219]
* NMBM01240149_0712: tRNA-Arg [K14219]
* NMBM01240149_1347: tRNA-Arg [K14219]
* NMBM01240149_0641: tRNA-Asn [K14220]
* NMBM01240149_1610: tRNA-Asn [K14220]
* NMBM01240149_1874: tRNA-Asp [K14221]
* NMBM01240149_1876: tRNA-Asp [K14221]
* NMBM01240149_0592: tRNA-Cys [K14222]
* NMBM01240149_1217: tRNA-Gln [K14223]
* NMBM01240149_1218: tRNA-Gln [K14223]
* NMBM01240149_1219: tRNA-Gln [K14223]
* NMBM01240149_0562: tRNA-Glu [K14224]
* NMBM01240149_0711: tRNA-Glu [K14224]
* NMBM01240149_1346: tRNA-Glu [K14224]
* NMBM01240149_0588: tRNA-Gly [K14225]
* NMBM01240149_0591: tRNA-Gly [K14225]
* NMBM01240149_0590: tRNA-Gly [K14225]
* NMBM01240149_0589: tRNA-Gly [K14225]
* NMBM01240149_1964: tRNA-Gly [K14225]
* NMBM01240149_0106: tRNA-His [K14226]
* NMBM01240149_0052: tRNA-Ile [K14227]
* NMBM01240149_1786: tRNA-Ile [K14227]
* NMBM01240149_0166: tRNA-Ile [K14227]
* NMBM01240149_0528: tRNA-Ile [K14227]
* NMBM01240149_0922: tRNA-Leu [K14228]
* NMBM01240149_0967: tRNA-Leu [K14228]
* NMBM01240149_0968: tRNA-Leu [K14228]
* NMBM01240149_0301: tRNA-Leu [K14228]
* NMBM01240149_0593: tRNA-Leu [K14228]
* NMBM01240149_0603: tRNA-Leu [K14228]
* NMBM01240149_0013: tRNA-Lys [K14229]
* NMBM01240149_0340: tRNA-Lys [K14229]
* NMBM01240149_0483: tRNA-Met [K14230]
* NMBM01240149_1680: tRNA-Met [K14230]
* NMBM01240149_0141: tRNA-Met [K14230]
* NMBM01240149_1728: tRNA-Phe [K14231]
* NMBM01240149_1574: tRNA-Pro [K14232]
* NMBM01240149_0104: tRNA-Pro [K14232]
* NMBM01240149_1454: tRNA-Pro [K14232]
* NMBM01240149_0969: tRNA-Ser [K14233]
* NMBM01240149_1194: tRNA-Ser [K14233]
* NMBM01240149_1193: tRNA-Ser [K14233]
* NMBM01240149_1416: tRNA-Ser [K14233]
* NMBM01240149_1225: tRNA-Thr [K14234]
* NMBM01240149_1226: tRNA-Thr [K14234]
* NMBM01240149_1963: tRNA-Thr [K14234]
* NMBM01240149_1896: tRNA-Thr [K14234]
* NMBM01240149_1961: tRNA-Trp [K14235]
* NMBM01240149_1965: tRNA-Tyr [K14236]
* NMBM01240149_1372: tRNA-Val [K14237]
* NMBM01240149_1875: tRNA-Val [K14237]
* NMBM01240149_1877: tRNA-Val [K14237]
